Cysteine and methionine metabolism in Prevotella denticola
Subsystem of 28129.57 (emmamglass/ProbioticsAndWomensHealth), a genome-scale metabolic model of Prevotella denticola. It holds 21 reactions and 28 genes.
The model file names no subsystems; reactions are grouped by the subsystem or pathway that their identifiers have in BiGG, VMH, KEGG or MetaCyc, so a group may be only a fragment of its pathway.
The model names genes by KEGG entries, such as bfs:BF9343_2716. These are probably homologs, not this organism's own genes.

1. Serine Acetyltransferase, EC 2.3.1.30
   L-Serine + Acetyl-CoA <-> O-Acetyl-L-serine + CoA  (cytosol)
   Genes: bfs:BF9343_2716 or pmz:HMPREF0659_A5906 or pdn:HMPREF9137_1236

2. Cysteine Synthase, EC 2.5.1.47, 2.5.1.65
   H2S + O-Acetyl-L-serine -> Acetate + L-Cysteine  (cytosol)
   Genes: pfla:Pflav_073950 or pdn:HMPREF9137_0236

3. L-Cysteine Hydrogen-Sulfide-Lyase (Deaminating; Pyruvate-Forming), EC 4.1.99.1, 4.4.1.1, 4.4.1.28
   H2O + L-Cysteine -> NH3 + Pyruvate + H+ + H2S  (cytosol)
   Genes: mig:Metig_0767

4. O-Acetyl-L-Homoserine:Hydrogen Sulfide S-(3-Amino-3-Carboxypropyl)Transferase, EC 2.5.1.49, 4.2.99.10
   H2S + O-Acetyl-L-homoserine -> Acetate + Homocysteine  (cytosol)
   Genes: pdn:HMPREF9137_0235

5. 5-Methyltetrahydrofolate:L-homocysteine S-methyltransferase, EC 2.1.1.13
   Homocysteine + 5-Methyltetrahydrofolate <-> L-Methionine + Tetrahydrofolate  (cytosol)
   Genes: plab:C6361_35600 or daa:AKL17_2636

6. Methionine Adenosyltransferase, EC 2.5.1.6
   H2O + ATP + L-Methionine -> Phosphate + PPi + S-Adenosyl-L-methionine + H+  (cytosol)
   Genes: pdn:HMPREF9137_0431

7. DNA (cytosine-5-)-methyltransferase, EC 2.1.1.37
   DNA cytosine + S-Adenosyl-L-methionine <-> DNA 5-methylcytosine + S-Adenosyl-homocysteine + H+  (cytosol)
   Genes: hrr:HZS55_22315 or ank:AnaeK_3948 or ebh:BSEPE_1405 or bbd:Belba_2688 or pdi:BDI_3001 or pru:PRU_0666 or mvz:myaer102_32000

8. S-Adenosyl-L-homocysteine homocysteinylribohydrolase, EC 3.2.2.9
   H2O + S-Adenosyl-homocysteine <-> S-Ribosylhomocysteine + Adenine  (cytosol)
   Genes: pdn:HMPREF9137_2054

9. 5'-methylthioadenosine nucleosidase, EC 3.2.2.16, 3.2.2.9
   5-Methylthioadenosine + H2O <-> 5-Methylthio-D-ribose + Adenine  (cytosol)
   Genes: pdn:HMPREF9137_2054

10. S-(5-deoxy-D-ribos-5-yl)-L-homocysteine homocysteine-lyase[(4S)-4,5-dihydroxypentan-2,3-dione-forming], EC 4.4.1.21
   S-Ribosylhomocysteine -> N-(3-Oxododecanoyl)homoserine lactone + Homocysteine  (cytosol)
   Genes: pdn:HMPREF9137_2053

11. 5-Methyltetrahydropteroyltriglutamate---Homocysteine S-Methyltransferase, EC 2.1.1.14
   Homocysteine + 5-Methyltetrahydropteroyltri-L-glutamate -> L-Methionine + Tetrahydropteroyltri-L-glutamate  (cytosol)
   Genes: pdn:HMPREF9137_0954

12. L-methionine:oxidized-thioredoxin S-oxidoreductase, EC 1.8.4.13, 1.8.4.14
   H2O + L-Methionine + trdox <-> L-Methionine S-oxide + trdrd  (cytosol)
   Genes: pdn:HMPREF9137_1694

13. 2-keto-4-methylthiobutyrate transamination, EC 2.6.1.5, 2.6.1.57
   4-methylthio 2-oxobutyrate + L-Glutamate <-> 2-Oxoglutarate + L-Methionine  (cytosol)
   Genes: mdv:C5Q96_00430

14. L-Cysteate:2-oxoglutarate aminotransferase, EC 2.6.1.1
   L-Cysteate + 2-Oxoglutarate <-> L-Glutamate + 3-Sulfopyruvate  (cytosol)
   Genes: pdn:HMPREF9137_1979 or pdn:HMPREF9137_2312

15. 3-Sulfino-L-Alanine:2-Oxoglutarate Aminotransferase, EC 2.6.1.1
   3-Sulfinoalanine + 2-Oxoglutarate <-> 3-Sulfinopyruvate + L-Glutamate  (cytosol)
   Genes: pdn:HMPREF9137_1979 or pdn:HMPREF9137_2312

16. CGT, EC 2.6.1.1, 2.6.1.3
   Mercaptopyruvate + L-Glutamate <-> 2-Oxoglutarate + L-Cysteine  (cytosol)
   Genes: pdn:HMPREF9137_1979 or pdn:HMPREF9137_2312

17. (R)-2-hydroxyacid:NAD+ oxidoreductase, EC 1.1.1.272, 1.1.1.337
   (2R)-3-Sulfolactate + NAD <-> 3-Sulfopyruvate + NADH + H+  (cytosol)
   Genes: pdn:HMPREF9137_0880

18. L-Methionine methanethiol-lyase (deaminating), EC 4.4.1.11
   H2O + L-Methionine -> MTTL + NH3 + 2-Oxobutyrate  (cytosol)
   Genes: cbi:CLJ_B0032

19. Homoserine O-Succinyltransferase, EC 2.3.1.46
   L-Homoserine + Succinyl-CoA -> O-Succinyl-L-homoserine + CoA  (cytosol)
   Genes: pdn:HMPREF9137_1502

20. Acetyl-CoA:L-homoserine O-acetyltransferase, EC 2.3.1.31
   Acetyl-CoA + L-Homoserine -> O-Acetyl-L-homoserine + CoA  (cytosol)
   Genes: pdn:HMPREF9137_1502

21. L-Serine hydro-lyase (deaminating), EC 4.3.1.17
   L-Serine <-> Dehydroalanine + H2O  (cytosol)
   Genes: pdn:HMPREF9137_1128

Genes: bfs:BF9343_2716, pmz:HMPREF0659_A5906, pdn:HMPREF9137_1236, plab:C6361_35600, daa:AKL17_2636, pdn:HMPREF9137_1502, mig:Metig_0767, hrr:HZS55_22315, ank:AnaeK_3948, ebh:BSEPE_1405, bbd:Belba_2688, pdi:BDI_3001, pru:PRU_0666, mvz:myaer102_32000, pdn:HMPREF9137_0880, pdn:HMPREF9137_0431, pdn:HMPREF9137_1694, pfla:Pflav_073950, pdn:HMPREF9137_0236, pdn:HMPREF9137_1128, pdn:HMPREF9137_2054, mdv:C5Q96_00430, pdn:HMPREF9137_0954, pdn:HMPREF9137_2053, pdn:HMPREF9137_1979, pdn:HMPREF9137_2312, cbi:CLJ_B0032, pdn:HMPREF9137_0235